One subsystem of AGORA2 Escherichia coli KTE221, a genome-scale metabolic model of Escherichia coli KTE221, version 2.01: 23 reactions and 39 genes.

- ammonioacetone + H2O + O2 -> Hydrogen peroxide + methylglyoxal + Ammonium in the cytosol. Aminoacetone:Oxygen Oxidoreductase (Deaminating) (Flavin-Containing) (EC 1.4.3.21, 1.4.3.4, 1.4.3.6), encoded by A17G_RS09805. Rhea 28189; KEGG R02529; MetaNetX MNXR95149.
- L-aspartate + ATP -> 4-Phospho-L-aspartate + ADP in the cytosol. aspartate kinase, irreversible, encoded by 1181767.3.135.peg or 1181767.3.4590.peg or 1181767.3.4681.peg.
- L-Aspartate 4-semialdehyde + NADP+ + phosphate <-> 4-Phospho-L-aspartate + H+ + NADPH in the cytosol. aspartate-semialdehyde dehydrogenase (EC 1.2.1.11), encoded by 1181767.3.2839_2.peg or 1181767.3.4044_2.peg. MetaNetX MNXR832.
- Choline + NAD+ -> betaine aldehyde + H+ + NADH in the cytosol. choline dehydrogenase (EC 1.1.1.-, 1.1.1.1), encoded by A17G_RS15765 or (A17G_RS20415 or WP_000855625.1 or A17G_RS15700 or A17G_RS11185 or A17G_RS09380 or A17G_RS16865 or WP_000737352.1). Rhea 33054; KEGG R08557; MetaNetX MNXR96697.
- betaine aldehyde + H2O + NAD+ -> glycine betaine + 2 H+ + NADH in the cytosol. betaine-aldehyde dehydrogenase (EC 1.2.1.8), encoded by A17G_RS15760. Rhea 15308; KEGG R02565; MetaNetX MNXR96237.
- betaine aldehyde + H2O + NADP+ -> glycine betaine + 2 H+ + NADPH in the cytosol. betaine-aldehyde dehydrogenase (EC 1.2.1.8), encoded by A17G_RS15760. Rhea 30070; KEGG R02566; MetaNetX MNXR96238.
- L-homoserine + NAD+ <-> L-Aspartate 4-semialdehyde + H+ + NADH in the cytosol. homoserine dehydrogenase (NADH) (EC 1.1.1.3), encoded by 1181767.3.135_1.peg or 1181767.3.4590_1.peg. MetaNetX MNXR3044.
- L-homoserine + NADP+ <-> L-Aspartate 4-semialdehyde + H+ + NADPH in the cytosol. homoserine dehydrogenase (NADPH) (EC 1.1.1.3), encoded by 1181767.3.135.peg or 1181767.3.4590.peg. MetaNetX MNXR3045.
- ATP + L-homoserine -> ADP + H+ + O-phosphonato-L-homoserine(2-) in the cytosol. homoserine kinase (EC 2.7.1.39), encoded by 1181767.3.136_6.peg. Rhea 13988; KEGG R01771; MetaNetX MNXR100737.
- H2O + O-phosphonato-L-homoserine(2-) -> phosphate + L-threonine in the cytosol. Threonine Synthase (EC 4.2.3.1), encoded by 1181767.3.137.peg. KEGG R01466; MetaNetX MNXR104846.
- L-threonine -> Acetaldehyde + Glycine in the cytosol. Threonine aldolase, encoded by 1181767.3.1148.peg.
- Glycine + H+ + Lipoylprotein -> S-Aminomethyldihydrolipoylprotein + CO2 in the cytosol. glycine-cleavage complex (EC 1.4.4.2), encoded by A17G_RS02175. MetaNetX MNXR55549.
- S-Aminomethyldihydrolipoylprotein + 5,6,7,8-Tetrahydrofolate -> Dihydrolipolprotein + 5,10-Methylenetetrahydrofolate + Ammonium in the cytosol. glycine cleavage complex (EC 2.1.2.10), encoded by (A17G_RS02165 and A17G_RS02170) or (WP_001028614.1 or A17G_RS04125). MetaNetX MNXR82977.
- Dihydrolipolprotein + NAD+ -> H+ + Lipoylprotein + NADH in the cytosol. glycine-cleavage complex (EC 1.8.1.4), encoded by A17G_RS22370 or (A17G_RS02175 and A17G_RS02170) or (A17G_RS02170 and unknown genes. MetaNetX MNXR2572.
- L-serine + 5,6,7,8-Tetrahydrofolate <-> Glycine + H2O + 5,10-Methylenetetrahydrofolate in the cytosol. Glycine Hydroxymethyltransferase, Reversible (EC 2.1.2.1), encoded by 1181767.3.3055.peg. Rhea 15484; KEGG R00945; MetaNetX MNXR100142.
- Acetyl-CoA + Glycine <-> L-2-amino-3-oxobutanoic acid + CoA in the cytosol. glycine C-acetyltransferase (EC 2.3.1.29), encoded by 1181767.3.3582_5.peg or 1181767.3.4240_4.peg. MetaNetX MNXR69171.
- NAD+ + L-threonine -> L-2-amino-3-oxobutanoic acid + H+ + NADH in the cytosol. L-threonine dehydrogenase (EC 1.1.1.103), encoded by 1181767.3.4239.peg. MetaNetX MNXR69968.
- L-threonine -> 2-Oxobutanoate + Ammonium in the cytosol. L-Threonine Deaminase (EC 4.3.1.19), encoded by 1181767.3.3732_2.peg or 1181767.3.4418_3.peg. KEGG R00996; MetaNetX MNXR104714.
- H2O + H+ + O-Carbamoyl-L-serine <-> CO2 + 2 Ammonium + Pyruvate in the cytosol. O-carbamoyl-L-serine ammonia-lyase (decarboxylating; pyruvate-forming), encoded by WP_000626410.1 or WP_000624290.1.
- 3-Phospho-D-glycerate + NAD+ <-> 3-phosphonatooxypyruvate(3-) + H+ + NADH in the cytosol. 3-Phospho-D-glycerateNAD+ 2-oxidoreductase (EC 1.1.1.95), encoded by 1181767.3.1325.peg. MetaNetX MNXR4184.
- 3-phosphonatooxypyruvate(3-) + L-glutamate -> 2-Oxoglutarate + O-Phospho-L-serine in the cytosol. Phosphoserine Transaminase (EC 2.6.1.52), encoded by 1181767.3.1187_2.peg. Rhea 14332; KEGG R04173; MetaNetX MNXR103225.
- H2O + O-Phospho-L-serine -> phosphate + L-serine in the cytosol. Phosphoserine Phosphatase (L-Serine) (EC 3.1.3.3), encoded by 1181767.3.120_4.peg. Rhea 21211; KEGG R00582; MetaNetX MNXR103260.
- D-serine -> Ammonium + Pyruvate in the cytosol. d_Serine deaminase (EC 4.3.1.18), encoded by A17G_RS04750 or WP_000426427.1. MetaNetX MNXR84189.

Genes: A17G_RS09805, 1181767.3.2839_2.peg, 1181767.3.4044_2.peg, 1181767.3.135.peg, 1181767.3.4590.peg, 1181767.3.4681.peg, A17G_RS15760, A17G_RS15765, A17G_RS20415, WP_000855625.1, A17G_RS15700, A17G_RS11185, A17G_RS09380, A17G_RS16865, WP_000737352.1, A17G_RS02175, A17G_RS02165, A17G_RS02170, WP_001028614.1, A17G_RS04125, A17G_RS22370, 1181767.3.3055.peg, 1181767.3.3582_5.peg, 1181767.3.4240_4.peg, 1181767.3.135_1.peg, 1181767.3.4590_1.peg, 1181767.3.136_6.peg, WP_000626410.1, WP_000624290.1, 1181767.3.1325.peg, 1181767.3.1187_2.peg, 1181767.3.120_4.peg, A17G_RS04750, WP_000426427.1, 1181767.3.1148.peg, 1181767.3.4239.peg, 1181767.3.3732_2.peg, 1181767.3.4418_3.peg, 1181767.3.137.peg

Subsystem: Glycine, serine, alanine, and threonine metabolism